One subsystem of L_lactis_NZ9000 (DriesClose/Validation-PaRMMoSaHN), a genome-scale metabolic model of an organism or community that the file does not name: 4 reactions and 2 genes.

reaction | equation | compartment | EC | gene rule | PMID
Isopentenyl-diphosphate delta3-delta2-isomerase | Isopentenyldiphosphate ⇌ DMAPP | cytosol | 5.3.3.2 | KDHFCO_02235 | -
Dimethylallyl-diphosphate:isopentenyl-diphosphate | Isopentenyldiphosphate + DMAPP ⇌ PPi + H+ + Geranyldiphosphate | cytosol | 2.5.1.1 | KDHFCO_08770 | -
Geranyl-diphosphate:isopentenyl-diphosphate geranyltrans-transferase | Isopentenyldiphosphate + Geranyldiphosphate → PPi + H+ + Farnesyldiphosphate | cytosol | 2.5.1.10 | KDHFCO_08770 | -
Isopentenyl phosphate isomerase | Isopentenyl phosphate ⇌ DMAP | cytosol | 5.3.3.2 | KDHFCO_02235 | -

Subsystem: all-trans-farnesol biosynthesis